One subsystem of Bacteroides sp. 2_2_4 (cgj-tang/MAMBO_MCMC_run), a genome-scale metabolic model of Bacteroides sp.: 75 reactions and 75 genes.
The model file names no subsystems; reactions are grouped by the subsystem or pathway that their identifiers have in BiGG, VMH, KEGG or MetaCyc, so a group may be only a fragment of its pathway.

- apoprotein + Coenzyme A → acyl carrier protein + proton + adenosine 3',5'-bismonophosphate(4-) in the cytosol. acyl-carrier protein synthase (EC 2.7.8.7), no gene assigned.
- L-alanine + proton + Pimeloyl-ACP ⇌ 8-Amino-7-oxononanoate + acyl carrier protein + carbon dioxide in the cytosol. 8-amino-7-oxononanoate synthase (pimeloyl-ACP) (EC 2.3.1.47), encoded by 469590.5.peg.500 [g119] or 469590.5.peg.5619 [g120].
- 8-Amino-7-oxononanoate + S-Adenosyl-L-methionine ⇌ S-Adenosyl-4-methylthio-2-oxobutanoate + 7,8-Diaminononanoate in the cytosol. adenosylmethionine-8-amino-7-oxononanoate transaminase (EC 2.6.1.62), encoded by 0000000.0.peg.499 [g110].
- ATP + carbon dioxide + 7,8-Diaminononanoate → ADP + Dethiobiotin + 3 proton + hydrogenphosphate in the cytosol. dethiobiotin synthase (EC 6.3.3.3), encoded by 0000000.0.peg.503 [g230].
- S-Adenosyl-L-methionine + Dethiobiotin + Sulfur → Biotin + 5-Deoxyadenosine + proton + L-methionine in the cytosol. Biotin synthase (EC 2.8.1.6), encoded by 0000000.0.peg.499 [g110].
- L-alanine + proton + Pimeloyl-CoA ⇌ 8-Amino-7-oxononanoate + carbon dioxide + Coenzyme A in the cytosol. 8-amino-7-oxononanoate synthase (EC 2.3.1.47), encoded by 0000000.0.peg.500 [g117] or 0000000.0.peg.5619 [g118].
- chorismate + L-glutamine → 4-amino-4-deoxychorismate + L-glutamate(1-) in the cytosol. 4-amino-4-deoxychorismate synthase (EC 2.6.1.85), encoded by 0000000.0.peg.3761 [g56] or 0000000.0.peg.3761 [g56] or 0000000.0.peg.4590 [g57].
- 4-amino-4-deoxychorismate → 4-Aminobenzoate + proton + pyruvate in the cytosol. 4-aminobenzoate synthase (EC 4.1.3.38), encoded by 0000000.0.peg.4589 [g55].
- 4-Aminobenzoate + 6-hydroxymethyl-dihydropterin pyrophosphate → Dihydropteroate + Diphosphate in the cytosol. dihydropteroate synthase (EC 2.5.1.15), encoded by 469590.5.peg.3529 [g252].
- ATP + Dihydropteroate + L-glutamate(1-) → ADP + 7,8-Dihydrofolate + proton + hydrogenphosphate in the cytosol. dihydrofolate synthase (EC 6.3.2.12), encoded by 0000000.0.peg.4849 [g242].
- 7,8-Dihydrofolate + proton + Nicotinamide adenine dinucleotide phosphate - reduced ⇌ Nicotinamide adenine dinucleotide phosphate + 5,6,7,8-Tetrahydrofolate in the cytosol. dihydrofolate reductase (EC 1.5.1.3), encoded by 0000000.0.peg.1154 [g239] or 0000000.0.peg.2999 [g240] or 0000000.0.peg.3217 [g241].
- Glyceraldehyde 3-phosphate + proton + pyruvate → carbon dioxide + 1-deoxy-D-xylulose 5-phosphate in the cytosol. 1-deoxy-D-xylulose 5-phosphate synthase (EC 4.1.3.37), encoded by 0000000.0.peg.457 [g271] or 0000000.0.peg.5234 [g272].
- 1-deoxy-D-xylulose 5-phosphate + Nicotinamide adenine dinucleotide + O-Phospho-4-hydroxy-L-threonine → carbon dioxide + 2 Water + proton + Nicotinamide adenine dinucleotide - reduced + Pyridoxine 5'-phosphate + hydrogenphosphate in the cytosol. Pyridoxine 5-phosphate synthase (EC 2.6.99.2), encoded by 469590.5.peg.4022 [g606].
- Nicotinamide adenine dinucleotide + Pyridoxine 5'-phosphate → proton + Nicotinamide adenine dinucleotide - reduced + Pyridoxal 5'-phosphate in the cytosol. pyridoxine 5-phosphate oxidase (anaerboic (EC 1.4.3.5), encoded by 469590.5.peg.83 [g605].
- ATP + L-cysteine + 1-deoxy-D-xylulose 5-phosphate + L-tyrosine → 4-Hydroxy-benzyl alcohol + 4-Methyl-5-(2-phosphoethyl)-thiazole + L-alanine + AMP + carbon dioxide + Water + proton + Diphosphate in the cytosol. thiazole phosphate synthesis, encoded by 0000000.0.peg.3908 [g744] and 0000000.0.peg.3909 [g745] and 0000000.0.peg.3911 [g746] and 0000000.0.peg.3912 [g747] and 0000000.0.peg.3914 [g748].
- 2-Methyl-4-amino-5-hydroxymethylpyrimidine diphosphate + 4-Methyl-5-(2-phosphoethyl)-thiazole + proton → Diphosphate + Thiamin monophosphate in the cytosol. thiamine-phosphate diphosphorylase (EC 2.5.1.3), encoded by 0000000.0.peg.3907 [g753] or 0000000.0.peg.3913 [g754].
- ATP + Thiamin monophosphate → ADP + Thiamine diphosphate in the cytosol. thiamine-phosphate kinase (EC 2.7.4.16), encoded by 0000000.0.peg.27 [g752].
- ATP + L-glutamate(1-) + tRNA (Glu) → AMP + L-Glutamyl-tRNA(Glu) + Diphosphate in the cytosol. Glutamyl-tRNA synthetase (EC 6.1.1.17), encoded by 0000000.0.peg.4405 [g377].
- L-glutamate(1-) + 2-Oxo-3-hydroxy-4-phosphobutanoate ⇌ 2-Oxoglutarate + O-Phospho-4-hydroxy-L-threonine in the cytosol. O-Phospho-4-hydroxy-L-threonine:2-oxoglutarate aminotransferase (EC 2.6.1.52), encoded by 0000000.0.peg.2444 [g587].
- Water + O-Phospho-4-hydroxy-L-threonine → 4-Hydroxy-L-threonine + hydrogenphosphate in the cytosol. 4-Hydroxy-L-threonine synthase (EC 4.2.3.1), encoded by 0000000.0.peg.5161 [g21].
- 5-amino-1-(5-phospho-D-ribosyl)imidazole + Water + Nicotinamide adenine dinucleotide → 4-Amino-2-methyl-5-phosphomethylpyrimidine + 2 Formate + 3 proton + Nicotinamide adenine dinucleotide - reduced in the cytosol. 4-amino-2-methyl-5-phosphomethylpyrimidine synthetase, encoded by 469590.5.peg.3910 [g112].
- 4-Amino-2-methyl-5-phosphomethylpyrimidine + ATP → 2-Methyl-4-amino-5-hydroxymethylpyrimidine diphosphate + ADP in the cytosol. phosphomethylpyrimidine kinase (EC 2.7.4.7), encoded by 0000000.0.peg.4560 [g420].
- 5-Amino-6-(5-phosphoribosylamino)uracil + proton + Nicotinamide adenine dinucleotide phosphate - reduced → 5-Amino-6-(5-phosphoribitylamino)uracil + Nicotinamide adenine dinucleotide phosphate in the cytosol. 5-amino-6-(5-phosphoribosylamino)uracil reductase (EC 1.1.1.193), encoded by 0000000.0.peg.3456 [g121].
- 5-Amino-6-(5-phosphoribitylamino)uracil + Water → 4-(1-D-Ribitylamino)-5-aminouracil + hydrogenphosphate in the cytosol. pyrimidine phosphatase (EC 3.1.3.-), no gene assigned.
- 4-(1-D-Ribitylamino)-5-aminouracil + 3,4-dihydroxy-2-butanone 4-phosphate → 6,7-Dimethyl-8-(1-D-ribityl)lumazine + 2 Water + hydrogenphosphate in the cytosol. riboflavin synthase (EC 2.5.1.9), encoded by 0000000.0.peg.1914 [g687].
- 2 6,7-Dimethyl-8-(1-D-ribityl)lumazine → 4-(1-D-Ribitylamino)-5-aminouracil + Riboflavin in the cytosol. riboflavin synthase (EC 2.5.1.9), encoded by 0000000.0.peg.4874 [g688].
- ATP + Riboflavin → ADP + FMN + proton in the cytosol. riboflavin kinase (EC 2.7.1.26), encoded by 0000000.0.peg.417 [g309].
- ATP + FMN + proton → Flavin adenine dinucleotide oxidized + Diphosphate in the cytosol. FMN adenylyltransferase (EC 2.7.7.2), encoded by 0000000.0.peg.417 [g309].
- FMN + proton + Nicotinamide adenine dinucleotide phosphate - reduced → Reduced FMN + Nicotinamide adenine dinucleotide phosphate in the cytosol. FMN reductase (EC 1.5.1.29), encoded by 0000000.0.peg.3105 [g310] or 0000000.0.peg.469 [g311].
- L-aspartate(1-) + proton → beta-alanine + carbon dioxide in the cytosol. aspartate 1-decarboxylase (EC 4.1.1.15), encoded by 0000000.0.peg.1936 [g140].
- beta-alanine + ATP + (R)-Pantoate → AMP + proton + (R)-Pantothenate + Diphosphate in the cytosol. pantothenate synthase (EC 6.3.2.1), encoded by 0000000.0.peg.1935 [g599].
- ATP + (R)-Pantothenate → D-4'-Phosphopantothenate + ADP + proton in the cytosol. pantothenate kinase (EC 2.7.1.33), encoded by 0000000.0.peg.2014 [g651].
- L-aspartate(1-) + Fumarate → proton + Iminoaspartate + Succinate in the cytosol. L-aspartate oxidase (EC 1.4.3.16), no gene assigned.
- Dihydroxyacetone phosphate + Iminoaspartate → 2 Water + hydrogenphosphate + quinolinate(2-) in the cytosol. quinolinate synthase (EC 4.1.99.-), encoded by 0000000.0.peg.1353 [g685].
- 2 proton + 5-Phospho-alpha-D-ribose 1-diphosphate + quinolinate(2-) → carbon dioxide + Nicotinate D-ribonucleotide + Diphosphate in the cytosol. nicotinate-nucleotide diphosphorylase (carboxylating) (EC 2.4.2.19), encoded by 0000000.0.peg.69 [g570].
- 5,6-Dimethylbenzimidazole + Nicotinate D-ribonucleotide → N1-(5-Phospho-alpha-D-ribosyl)-5,6-dimethylbenzimidazole + proton + Nicotinate in the cytosol. Nicotinate-nucleotide dimethylbenzimidazole phosphoribosyltransferase (EC 2.4.2.21), encoded by 0000000.0.peg.3160 [g569].
- N1-(5-Phospho-alpha-D-ribosyl)-5,6-dimethylbenzimidazole + Water → hydrogenphosphate + N1-(alpha-D-ribosyl)-5,6-dimethylbenzimidazole in the cytosol. alpha-ribazole 5-phosphate phosphatase (EC 3.1.3.-), encoded by 0000000.0.peg.3158 [g701].
- Adenosine-GDP-cobinamide + N1-(alpha-D-ribosyl)-5,6-dimethylbenzimidazole → Adenosylcobalamin + GMP + proton in the cytosol. Adenosylcobalamin 5-phosphate synthase (EC 3.1.3.73), encoded by 0000000.0.peg.3159 [g62].
- ATP + Cob(I)alamin + proton ⇌ Adenosylcobalamin + triphosphate(5-) in the cytosol. cob(I)alamin adenosyltransferase (EC 2.5.1.17), encoded by 0000000.0.peg.4418 [g186].
- ATP + Cobinamide + proton ⇌ Adenosyl cobinamide + triphosphate(5-) in the cytosol. Cobinamide adenyltransferase (EC 2.5.1.17), encoded by 0000000.0.peg.4418 [g186].
- Adenosyl cobinamide + ATP → Adenosyl cobinamide phosphate + ADP + proton in the cytosol. Adenosyl cobinamide kinase (EC 2.7.1.156), encoded by 0000000.0.peg.3161 [g28].
- Adenosyl cobinamide phosphate + GTP + proton → Adenosine-GDP-cobinamide + Diphosphate in the cytosol. Adenosyl cobinamide phosphate guanyltransferase (EC 2.7.1.156), encoded by 0000000.0.peg.3161 [g28].
- L-aspartate(1-) + O2 → Hydrogen peroxide + proton + Iminoaspartate in the cytosol. L-aspartate oxidase (EC 1.4.3.16), encoded by 0000000.0.peg.1405 [g146].
- D-ribulose 5-phosphate(2-) → 3,4-dihydroxy-2-butanone 4-phosphate + Formate + proton in the cytosol. 3,4-Dihydroxy-2-butanone-4-phosphate synthase (EC 4.1.99.12), encoded by 0000000.0.peg.5147 [g229].
- ATP + Dephospho-CoA → ADP + Coenzyme A + proton in the cytosol. dephospho-CoA kinase (EC 2.7.1.24), encoded by 0000000.0.peg.688 [g258].
- D-Erythrose 4-phosphate + Water + Nicotinamide adenine dinucleotide ⇌ 4-Phospho-D-erythronate + 2 proton + Nicotinamide adenine dinucleotide - reduced in the cytosol. Erythrose 4-phosphate dehydrogenase (EC 1.2.1.72), encoded by 0000000.0.peg.1924 [g274].
- 4-Phospho-D-erythronate + Nicotinamide adenine dinucleotide ⇌ proton + Nicotinamide adenine dinucleotide - reduced + 2-Oxo-3-hydroxy-4-phosphobutanoate in the cytosol. Erythronate 4-phosphate (4per) dehydrogenase (EC 1.1.1.290), encoded by 0000000.0.peg.2795 [g610].
- GTP + Water → 7,8-dihydroneopterin 3'-triphosphate(4-) + Formate + proton in the cytosol. GTP cyclohydrolase I (EC 3.5.4.16), encoded by 0000000.0.peg.4035 [g393].
- ATP + GTP → AMP + Guanosine 3-diphosphate 5-triphosphate + proton in the cytosol. GTP diphosphokinase (EC 2.7.6.5), encoded by 0000000.0.peg.4136 [g394] or 0000000.0.peg.5084 [g395].
- 4-Amino-5-hydroxymethyl-2-methylpyrimidine + ATP → 4-Amino-2-methyl-5-phosphomethylpyrimidine + ADP + proton in the cytosol. hydroxymethylpyrimidine kinase (ATP) (EC 2.7.1.49), encoded by 0000000.0.peg.4560 [g420].
- 6-hydroxymethyl dihydropterin + ATP → 6-hydroxymethyl-dihydropterin pyrophosphate + AMP + proton in the cytosol. 6-hydroxymethyl-dihydropterin pyrophosphokinase (EC 2.7.6.3), encoded by 469590.5.peg.1429 [g423] or 469590.5.peg.4608 [g424].
- chorismate ⇌ Isochorismate in the cytosol. isochorismate synthase (EC 5.4.99.6), encoded by 0000000.0.peg.1136 [g431] or 0000000.0.peg.1136 [g431].
- S-Adenosyl-L-methionine + Malonyl-CoA → S-Adenosyl-L-homocysteine + Malonyl-CoA methyl ester in the cytosol. Malonyl-CoA methyltransferase BioC (EC 2.1.1.197), no gene assigned.
- 2-C-methyl-D-erythritol 4-phosphate + CTP + proton → 4-(cytidine 5-diphospho)-2-C-methyl-D-erythritol + Diphosphate in the cytosol. 2-C-methyl-D-erythritol 4-phosphate cytidylyltransferase (EC 2.7.7.60), encoded by 0000000.0.peg.4027 [g525].
- 4-(cytidine 5-diphospho)-2-C-methyl-D-erythritol + ATP → 2-phospho-4-(cytidine 5-diphospho)-2-C-methyl-D-erythritol + ADP + proton in the cytosol. 4-(cytidine 5-diphospho)-2-C-methyl-D-erythritol kinase (EC 2.7.1.148), encoded by 0000000.0.peg.3883 [g197].
- 2-phospho-4-(cytidine 5-diphospho)-2-C-methyl-D-erythritol → 2-C-methyl-D-erythritol 2,4-cyclodiphosphate + CMP in the cytosol. 2-C-methyl-D-erythritol 2,4-cyclodiphosphate synthase (EC 4.6.1.12), encoded by 0000000.0.peg.3992 [g524].
- 2-C-methyl-D-erythritol 2,4-cyclodiphosphate + Nicotinamide adenine dinucleotide - reduced → 1-hydroxy-2-methyl-2-(E)-butenyl 4-diphosphate + Water + Nicotinamide adenine dinucleotide in the cytosol. 2C-methyl-D-erythritol 2,4 cyclodiphosphate dehydratase (EC 1.17.7.1), encoded by 0000000.0.peg.401 [g523].
- 1-hydroxy-2-methyl-2-(E)-butenyl 4-diphosphate + proton + Nicotinamide adenine dinucleotide - reduced → Dimethylallyl diphosphate + Water + Nicotinamide adenine dinucleotide in the cytosol. 1-hydroxy-2-methyl-2-(E)-butenyl 4-diphosphate reductase (dmpp) (EC 1.17.1.2), encoded by 0000000.0.peg.3204 [g257].
- Dimethylallyl diphosphate + Isopentenyl diphosphate → Geranyl diphosphate + Diphosphate in the cytosol. dimethylallyltranstransferase (EC 2.5.1.1), encoded by 0000000.0.peg.2941 [g255] or 0000000.0.peg.3207 [g256].
- Geranyl diphosphate + Isopentenyl diphosphate → Farnesyl diphosphate + Diphosphate in the cytosol. geranyltranstransferase (EC 2.5.1.10), encoded by 0000000.0.peg.2941 [g255] or 0000000.0.peg.3207 [g256].
- Farnesyl diphosphate + 8 Isopentenyl diphosphate → 8 Diphosphate + Undecaprenyl diphosphate in the cytosol. Undecaprenyl diphosphate synthase (EC 2.5.1.31), no gene assigned.
- Isopentenyl diphosphate ⇌ Dimethylallyl diphosphate in the cytosol. isopentenyl-diphosphate D-isomerase (EC 5.3.3.2), encoded by 0000000.0.peg.4094 [g439].
- 1-hydroxy-2-methyl-2-(E)-butenyl 4-diphosphate + proton + Nicotinamide adenine dinucleotide - reduced → Water + Isopentenyl diphosphate + Nicotinamide adenine dinucleotide in the cytosol. 1-hydroxy-2-methyl-2-(E)-butenyl 4-diphosphate reductase (ipdp) (EC 1.17.1.2), encoded by 0000000.0.peg.3204 [g257].
- 3-methyl-2-oxobutanoate + Water + 5,10-Methylenetetrahydrofolate → 2-Dehydropantoate + 5,6,7,8-Tetrahydrofolate in the cytosol. 3-methyl-2-oxobutanoate hydroxymethyltransferase (EC 2.1.2.11), encoded by 0000000.0.peg.5086 [g545].
- ATP + Nicotinamide adenine dinucleotide → ADP + proton + Nicotinamide adenine dinucleotide phosphate in the cytosol. NAD kinase (EC 2.7.1.23), encoded by 0000000.0.peg.4021 [g559].
- ATP + Deamino-NAD+ + Ammonium → AMP + proton + Nicotinamide adenine dinucleotide + Diphosphate in the cytosol. NAD synthase (nh3) (EC 6.3.1.5), encoded by 0000000.0.peg.984 [g560].
- N-((R)-4-Phosphopantothenoyl)-L-cysteine + proton → carbon dioxide + Pantetheine 4'-phosphate in the cytosol. phosphopantothenoylcysteine decarboxylase (EC 4.1.1.36), encoded by 0000000.0.peg.4809 [g654].
- Water + Guanosine 3,5-bis(diphosphate) → GDP + Diphosphate in the cytosol. guanosine-3,5-bis(diphosphate) 3-diphosphatase (EC 3.1.7.2), encoded by 0000000.0.peg.4136 [g394].
- ATP + Pyridoxamine → ADP + proton + Pyridoxamine 5'-phosphate in the cytosol. pyridoxamine kinase (EC 4.2.3.12), encoded by 0000000.0.peg.2086 [g683].
- ATP + Pyridoxal → ADP + proton + Pyridoxal 5'-phosphate in the cytosol. pyridoxal kinase (EC 1.4.3.6), encoded by 0000000.0.peg.2086 [g683].
- ATP + Pyridoxine → ADP + proton + Pyridoxine 5'-phosphate in the cytosol. pyridoxine kinase (EC 3.4.2.1), encoded by 0000000.0.peg.2086 [g683].
- 2-Succinyl-6-hydroxy-2,4-cyclohexadiene-1-carboxylate → Water + o-Succinylbenzoate in the cytosol. O-succinylbenzoate-CoA synthase (EC 4.2.1.-), encoded by 0000000.0.peg.1133 [g721].
- ATP + Coenzyme A + o-Succinylbenzoate → AMP + Diphosphate + O-Succinylbenzoyl-CoA in the cytosol. o-succinylbenzoate-CoA ligase (EC 6.2.1.26), encoded by 0000000.0.peg.1132 [g720].
- O-Succinylbenzoyl-CoA → Coenzyme A + 1,4-Dihydroxy-2-naphthoate in the cytosol. naphthoate synthase (EC 4.1.3.36), encoded by 0000000.0.peg.1134 [g574].
- 1,4-Dihydroxy-2-naphthoate + proton + all-trans-Octaprenyl diphosphate → 2-Demethylmenaquinol 8 + carbon dioxide + Diphosphate in the cytosol. 1,4-dihydroxy-2-naphthoate octaprenyltransferase (EC 2.5.1.74), encoded by 0000000.0.peg.3335 [g243].

Subsystem: Cofactor and Prosthetic Group Biosynthesis